AGORA2 Lactobacillus delbrueckii ZN7a 9: Drug metabolism
Organism: Lactobacillus delbrueckii ZN7a 9
4 reactions and 2 genes.
Reactions are grouped by the subsystem they have in other AGORA2 strains.

1. Chloramphenicol Microbiota nitroreduction
   Chloramphenicol + H+ + NADPH <-> H2O + NADP+ + Nitrosochloramphenicol  (cytoplasm)
   Genes: 1217420.3.1240.peg

2. Clonazepam Microbiota nitroreduction
   Clonazepam + 3 H+ + 3 NADPH <-> 7-Aminoclonazepam + 2 H2O + 3 NADP+  (cytoplasm)
   Genes: 1217420.3.1240.peg

3. Cytidine Deaminase (Gemcitabine)
   Gemcitabine + H2O + H+ -> 2,2-Difluorodeoxyuridine + Ammonium  (cytoplasm)
   Genes: 1217420.3.1574.peg

4. Nitrazepam Microbiota nitroreduction
   3 H+ + 3 NADPH + Nitrazepam, Benzalin, Neozepam <-> 7-Amino Nitrozepam + 2 H2O + 3 NADP+  (cytoplasm)
   Genes: 1217420.3.1240.peg